Selenoamino acid metabolism in Escherichia coli O104 H4 str H112180280
Subsystem of AGORA2 Escherichia coli O104 H4 str H112180280, a genome-scale metabolic model of Escherichia coli O104 H4 str H112180280, version 2.01. It holds 3 reactions and 5 genes.

reaction | equation | compartment | EC | gene rule | PMID
SEAHCYSHYD: Se-Adenosylselenohomocysteine Hydrolase | Water + Se-Adenosylselenohomocysteine -> Adenosine + Selenohomocysteine | cytosol | 3.3.1.1 | WP_001007142.1 | -
SELADT: Selenate Adenylyltransferase | ATP + proton + selenate -> Adenylylselenate + Diphosphate | cytosol | 2.7.7.4 | WP_000184775.1 | -
SELNPS: Selenophosphate Synthase | ATP + Water + Selenide -> AMP + hydrogenphosphate + Selenophosphate | cytosol | 2.7.9.3 | GQU_RS0212210 or (WP_000371928.1 or WP_001351355.1) | -